One subsystem of KBase model GCF_000026405.1, a genome-scale metabolic model of Leuconostoc citreum KM20: 5 reactions and 4 genes.
The model file names no subsystems; reactions are grouped by the subsystem or pathway that their identifiers have in BiGG, VMH, KEGG or MetaCyc, so a group may be only a fragment of its pathway.

1. acetyl-CoA:3-methyl-2-oxobutanoate C-acetyltransferase (thioester-hydrolysing, carboxymethyl-forming), EC 2.3.3.13, 4.1.3.12
   H2O + Acetyl-CoA + 3-Methyl-2-oxobutanoate → CoA + H+ + 2-Isopropylmalate  (cytosol)
   Genes: LCK_RS07625
   KEGG R01213

2. 2-Isopropylmalate hydro-lyase, EC 4.2.1.33
   2-Isopropylmalate ⇌ H2O + 2-Isopropylmaleate  (cytosol)
   Genes: LCK_RS07610 or LCK_RS07615 or (LCK_RS07610 and LCK_RS07615)
   KEGG R03968

3. 3-Isopropylmalate hydro-lyase, EC 4.2.1.33
   3-Isopropylmalate ⇌ H2O + 2-Isopropylmaleate  (cytosol)
   Genes: LCK_RS07610 or LCK_RS07615 or (LCK_RS07610 and LCK_RS07615)
   KEGG R04001

4. 3-Isopropylmalate:NAD+ oxidoreductase, EC 1.1.1.85
   NAD + 3-Isopropylmalate ⇌ NADH + H+ + 2-isopropyl-3-oxosuccinate  (cytosol)
   Genes: LCK_RS07620
   KEGG R04426

5. (R)-2,3-Dihydroxy-3-methylpentanoate hydro-lyase, EC 4.2.1.9
   2,3-Dihydroxy-3-methylvalerate → H2O + 3MOP  (cytosol)
   KEGG R05070

Genes: LCK_RS07625, LCK_RS07610, LCK_RS07615, LCK_RS07620

Subsystem: Valine, leucine and isoleucine biosynthesis